Pathway: Biosynthesis of secondary metabolites - Serratia nematodiphila (part 1 of 3)
KEGG pathway snem01110
Organism: Serratia nematodiphila (Prokaryotes > Bacteria > Enterobacteria > Serratia)
Derived from the reference map by orthology, which does not show that the pathway is active here.
Class: Pathway map

Prodigiosin biosynthesis, L-proline => prodigiosin (module M00837, complete in this genome)
1) L-Proline <=> L-Prolyl-[pcp]. L-Proline + Peptidyl-carrier protein + ATP <=> L-Prolyl-[pcp] + AMP + Diphosphate (R06746, EC 6.2.1.53). Catalysed by L-proline---[L-prolyl-carrier protein] ligase: NLX84_05465; peptidyl carrier protein: NLX84_05475.
2) L-Prolyl-[pcp] <=> Pyrrole-2-carbonyl-[pcp]. L-Prolyl-[pcp] + 2 Electron-transferring flavoprotein <=> Pyrrole-2-carbonyl-[pcp] + 2 Reduced electron-transferring flavoprotein (R06747, EC 1.3.8.14). Catalysed by L-prolyl-PCP dehydrogenase: NLX84_05505.
3) Pyrrole-2-carbonyl-[pcp] <=> Pyrrolyl-2-carboxyl-S-[acyl-carrier protein]. Pyrrole-2-carbonyl-[pcp] + Acyl-carrier protein <=> Pyrrolyl-2-carboxyl-S-[acyl-carrier protein] + Peptidyl-carrier protein (R11665, EC 2.3.1.-). Catalysed by beta-ketoacyl ACP synthase: NLX84_05460.
4) Pyrrolyl-2-carboxyl-S-[acyl-carrier protein] <=> 4-Hydroxy-2,2'-bipyrrole-5-methanol. Pyrrolyl-2-carboxyl-S-[acyl-carrier protein] + Malonyl-CoA + L-Serine <=> 4-Hydroxy-2,2'-bipyrrole-5-methanol + CoA + Acyl-carrier protein + 2 CO2 + H2O (R11667). Catalysed by 4-hydroxy-2,2'-bipyrrole-5-methanol synthase: NLX84_05470.
5) 4-Hydroxy-2,2'-bipyrrole-5-methanol <=> 4-Hydroxy-2,2'-bipyrrole-5-carbaldehyde. 4-Hydroxy-2,2'-bipyrrole-5-methanol + NADP+ <=> 4-Hydroxy-2,2'-bipyrrole-5-carbaldehyde + NADPH + H+ (R11668). Catalysed by 4-hydroxy-2,2'-bipyrrole-5-methanol dehydrogenase: NLX84_05445. Alternatively: 4-Hydroxy-2,2'-bipyrrole-5-methanol + NAD+ <=> 4-Hydroxy-2,2'-bipyrrole-5-carbaldehyde + NADH + H+ (R11669). Catalysed by 4-hydroxy-2,2'-bipyrrole-5-methanol dehydrogenase: NLX84_05445.
6) 4-Hydroxy-2,2'-bipyrrole-5-carbaldehyde <=> 4-Methoxy-2,2'-bipyrrole-5-carbaldehyde. 4-Hydroxy-2,2'-bipyrrole-5-carbaldehyde + S-Adenosyl-L-methionine <=> 4-Methoxy-2,2'-bipyrrole-5-carbaldehyde + S-Adenosyl-L-homocysteine (R11670, EC 2.1.1.-). Catalysed by 4-hydroxy-2,2'-bipyrrole-5-carbaldehyde O-methyltransferase: NLX84_05480.
7) New starting compound: trans-2-Octenal <=> (S)-3-Acetyloctanal. Pyruvate + trans-2-Octenal <=> (S)-3-Acetyloctanal + CO2 (R11141, EC 2.2.1.12). Catalysed by 3-acetyloctanal synthase: NLX84_05490.
8) (S)-3-Acetyloctanal <=> 2-Methyl-3-n-amyl-dihydropyrrole. (S)-3-Acetyloctanal + Amino acid <=> 2-Methyl-3-n-amyl-dihydropyrrole + 2-Oxo acid (R11672, EC 2.6.1.-). Catalysed by 3-acetyloctanal aminotransferase: NLX84_05485.
9) 2-Methyl-3-n-amyl-dihydropyrrole <=> 2-Methyl-3-n-amyl-pyrrole. 2-Methyl-3-n-amyl-dihydropyrrole + FAD <=> 2-Methyl-3-n-amyl-pyrrole + FADH2 (R11661). Catalysed by 2-methyl-3-n-amyl-dihydropyrrolel dehydrogenase: NLX84_05500.
10) 4-Methoxy-2,2'-bipyrrole-5-carbaldehyde + 2-Methyl-3-n-amyl-pyrrole <=> Prodigiosin. 4-Methoxy-2,2'-bipyrrole-5-carbaldehyde + 2-Methyl-3-n-amyl-pyrrole + ATP <=> Prodigiosin + ADP + Orthophosphate (R11662). Catalysed by prodigiosin/undecylprodigiosin synthetase: NLX84_05495.

Valine/isoleucine biosynthesis, pyruvate => valine / 2-oxobutanoate => isoleucine (module M00019, complete in this genome)
1) Pyruvate <=> (S)-2-Acetolactate. (S)-2-Acetolactate + CO2 <=> 2 Pyruvate (R00226, EC 2.2.1.6). Catalysed by acetolactate synthase I/II/III large subunit: ilvB (NLX84_03340), ilvI (NLX84_03415), NLX84_17065, alsS (NLX84_17835), NLX84_20645, ilvG (NLX84_24100); acetolactate synthase I/III small subunit: ilvN (NLX84_03335), ilvN (NLX84_03420); acetolactate synthase II small subunit: ilvM (NLX84_24095).
2) (S)-2-Acetolactate <=> 3-Hydroxy-3-methyl-2-oxobutanoic acid (R05071, EC 1.1.1.86). Catalysed by ketol-acid reductoisomerase: ilvC (NLX84_24055).
3) 3-Hydroxy-3-methyl-2-oxobutanoic acid <=> (R)-2,3-Dihydroxy-3-methylbutanoate. (R)-2,3-Dihydroxy-3-methylbutanoate + NADP+ <=> 3-Hydroxy-3-methyl-2-oxobutanoic acid + NADPH + H+ (R04440, EC 1.1.1.86). Catalysed by ketol-acid reductoisomerase: ilvC.
  Alternative to steps 2-3: (S)-2-Acetolactate => (R)-2,3-Dihydroxy-3-methylbutanoate. (R)-2,3-Dihydroxy-3-methylbutanoate + NADP+ <=> (S)-2-Acetolactate + NADPH + H+ (R04439, EC 1.1.1.86). Catalysed by ketol-acid reductoisomerase: ilvC.
4) (R)-2,3-Dihydroxy-3-methylbutanoate <=> 3-Methyl-2-oxobutanoic acid. (R)-2,3-Dihydroxy-3-methylbutanoate <=> 3-Methyl-2-oxobutanoic acid + H2O (R04441, EC 4.2.1.9). Catalysed by dihydroxy-acid dehydratase: ilvD (NLX84_24085).
5) 3-Methyl-2-oxobutanoic acid <=> L-Valine. L-Valine + 2-Oxoglutarate <=> 3-Methyl-2-oxobutanoic acid + L-Glutamate (R01214, EC 2.6.1.42). Catalysed by branched-chain amino acid aminotransferase: NLX84_24090.
6) New starting compound: 2-Oxobutanoate <=> (S)-2-Aceto-2-hydroxybutanoate. Pyruvate + 2-Oxobutanoate <=> (S)-2-Aceto-2-hydroxybutanoate + CO2 (R08648, EC 2.2.1.6). Catalysed by acetolactate synthase I/II/III large subunit: ilvB, ilvI, NLX84_17065, alsS, NLX84_20645, ilvG; acetolactate synthase I/III small subunit: ilvN; acetolactate synthase II small subunit: ilvM.
7) (S)-2-Aceto-2-hydroxybutanoate <=> (R)-3-Hydroxy-3-methyl-2-oxopentanoate (R05069, EC 1.1.1.86). Catalysed by ketol-acid reductoisomerase: ilvC.
8) (R)-3-Hydroxy-3-methyl-2-oxopentanoate <=> (R)-2,3-Dihydroxy-3-methylpentanoate. (R)-2,3-Dihydroxy-3-methylpentanoate + NADP+ <=> (R)-3-Hydroxy-3-methyl-2-oxopentanoate + NADPH + H+ (R05068, EC 1.1.1.86). Catalysed by ketol-acid reductoisomerase: ilvC.
9) (R)-2,3-Dihydroxy-3-methylpentanoate <=> (S)-3-Methyl-2-oxopentanoic acid. (R)-2,3-Dihydroxy-3-methylpentanoate <=> (S)-3-Methyl-2-oxopentanoic acid + H2O (R05070, EC 4.2.1.9). Catalysed by dihydroxy-acid dehydratase: ilvD.
10) (S)-3-Methyl-2-oxopentanoic acid <=> L-Isoleucine. L-Isoleucine + 2-Oxoglutarate <=> (S)-3-Methyl-2-oxopentanoic acid + L-Glutamate (R02199, EC 2.6.1.42). Catalysed by branched-chain amino acid aminotransferase: NLX84_24090.

Histidine biosynthesis, PRPP => histidine (module M00026, complete in this genome)
1) 5-Phospho-alpha-D-ribose 1-diphosphate <=> 1-(5-Phospho-D-ribosyl)-ATP. 1-(5-Phospho-D-ribosyl)-ATP + Diphosphate <=> ATP + 5-Phospho-alpha-D-ribose 1-diphosphate (R01071, EC 2.4.2.17). Catalysed by ATP phosphoribosyltransferase: hisG (NLX84_08030).
2) 1-(5-Phospho-D-ribosyl)-ATP <=> Phosphoribosyl-AMP. 1-(5-Phospho-D-ribosyl)-ATP + H2O <=> Phosphoribosyl-AMP + Diphosphate (R04035, EC 3.6.1.31). Catalysed by phosphoribosyl-AMP cyclohydrolase / phosphoribosyl-ATP pyrophosphohydrolase: hisIE (NLX84_07995).
3) Phosphoribosyl-AMP <=> 5-(5-Phospho-D-ribosylaminoformimino)-1-(5-phosphoribosyl)-imidazole-4-carboxamide. Phosphoribosyl-AMP + H2O <=> 5-(5-Phospho-D-ribosylaminoformimino)-1-(5-phosphoribosyl)-imidazole-4-carboxamide (R04037, EC 3.5.4.19). Catalysed by phosphoribosyl-AMP cyclohydrolase / phosphoribosyl-ATP pyrophosphohydrolase: hisIE.
4) 5-(5-Phospho-D-ribosylaminoformimino)-1-(5-phosphoribosyl)-imidazole-4-carboxamide <=> N-(5'-Phospho-D-1'-ribulosylformimino)-5-amino-1-(5''-phospho-D-ribosyl)-4-imidazolecarboxamide (R04640, EC 5.3.1.16). Catalysed by phosphoribosylformimino-5-aminoimidazole carboxamide ribotide isomerase: hisA (NLX84_08005).
5) N-(5'-Phospho-D-1'-ribulosylformimino)-5-amino-1-(5''-phospho-D-ribosyl)-4-imidazolecarboxamide <=> D-erythro-1-(Imidazol-4-yl)glycerol 3-phosphate. N-(5'-Phospho-D-1'-ribulosylformimino)-5-amino-1-(5''-phospho-D-ribosyl)-4-imidazolecarboxamide + L-Glutamine <=> D-erythro-1-(Imidazol-4-yl)glycerol 3-phosphate + 1-(5'-Phosphoribosyl)-5-amino-4-imidazolecarboxamide + L-Glutamate (R04558, EC 4.3.2.10). Catalysed by imidazole glycerol-phosphate synthase subunit HisF: hisF (NLX84_08000); imidazole glycerol-phosphate synthase subunit HisH: hisH (NLX84_08010).
6) D-erythro-1-(Imidazol-4-yl)glycerol 3-phosphate <=> 3-(Imidazol-4-yl)-2-oxopropyl phosphate. D-erythro-1-(Imidazol-4-yl)glycerol 3-phosphate <=> 3-(Imidazol-4-yl)-2-oxopropyl phosphate + H2O (R03457, EC 4.2.1.19). Catalysed by imidazoleglycerol-phosphate dehydratase / histidinol-phosphatase: hisB (NLX84_08015).
7) 3-(Imidazol-4-yl)-2-oxopropyl phosphate <=> L-Histidinol phosphate. L-Histidinol phosphate + 2-Oxoglutarate <=> 3-(Imidazol-4-yl)-2-oxopropyl phosphate + L-Glutamate (R03243, EC 2.6.1.9). Catalysed by histidinol-phosphate aminotransferase: hisC (NLX84_08020).
8) L-Histidinol phosphate <=> L-Histidinol. L-Histidinol phosphate + H2O <=> L-Histidinol + Orthophosphate (R03013, EC 3.1.3.15). Catalysed by imidazoleglycerol-phosphate dehydratase / histidinol-phosphatase: hisB; histidinol-phosphatase: NLX84_08085.
9) L-Histidinol <=> L-Histidinal. L-Histidinol + NAD+ <=> L-Histidinal + NADH + H+ (R03012, EC 1.1.1.23). Catalysed by histidinol dehydrogenase: hisD (NLX84_08025).
10) L-Histidinal <=> L-Histidine. L-Histidinal + H2O + NAD+ <=> L-Histidine + NADH + H+ (R01163, EC 1.1.1.23). Catalysed by histidinol dehydrogenase: hisD.

Riboflavin biosynthesis, plants and bacteria, GTP => riboflavin/FMN/FAD (module M00125, complete in this genome)
1) GTP <=> 2,5-Diamino-6-(5-phospho-D-ribosylamino)pyrimidin-4(3H)-one. GTP + 4 H2O <=> Formate + 2,5-Diamino-6-(5-phospho-D-ribosylamino)pyrimidin-4(3H)-one + 2 Orthophosphate (R00425, EC 3.5.4.25). Catalysed by GTP cyclohydrolase II: ribA (NLX84_13415).
2) 2,5-Diamino-6-(5-phospho-D-ribosylamino)pyrimidin-4(3H)-one <=> 5-Amino-6-(5'-phosphoribosylamino)uracil. 2,5-Diamino-6-(5-phospho-D-ribosylamino)pyrimidin-4(3H)-one + H2O <=> 5-Amino-6-(5'-phosphoribosylamino)uracil + Ammonia (R03459, EC 3.5.4.26). Catalysed by diaminohydroxyphosphoribosylaminopyrimidine deaminase / 5-amino-6-(5-phosphoribosylamino)uracil reductase: ribD (NLX84_04970).
3) 5-Amino-6-(5'-phosphoribosylamino)uracil <=> 5-Amino-6-(5'-phospho-D-ribitylamino)uracil. 5-Amino-6-(5'-phospho-D-ribitylamino)uracil + NADP+ <=> 5-Amino-6-(5'-phosphoribosylamino)uracil + NADPH + H+ (R03458, EC 1.1.1.193). Catalysed by diaminohydroxyphosphoribosylaminopyrimidine deaminase / 5-amino-6-(5-phosphoribosylamino)uracil reductase: ribD.
4) 5-Amino-6-(5'-phospho-D-ribitylamino)uracil <=> 5-Amino-6-(1-D-ribitylamino)uracil. 5-Amino-6-(5'-phospho-D-ribitylamino)uracil + H2O <=> 5-Amino-6-(1-D-ribitylamino)uracil + Orthophosphate (R07280, EC 3.1.3.104). Catalysed by FMN hydrolase / 5-amino-6-(5-phospho-D-ribitylamino)uracil phosphatase: yigB (NLX84_00685).
5) New starting compound: D-Ribulose 5-phosphate <=> L-3,4-Dihydroxybutan-2-one 4-phosphate. D-Ribulose 5-phosphate <=> L-3,4-Dihydroxybutan-2-one 4-phosphate + Formate (R07281, EC 4.1.99.12). Catalysed by 3,4-dihydroxy 2-butanone 4-phosphate synthase: ribB (NLX84_21745).
6) 5-Amino-6-(1-D-ribitylamino)uracil + L-3,4-Dihydroxybutan-2-one 4-phosphate <=> 6,7-Dimethyl-8-(D-ribityl)lumazine. 5-Amino-6-(1-D-ribitylamino)uracil + L-3,4-Dihydroxybutan-2-one 4-phosphate <=> 6,7-Dimethyl-8-(D-ribityl)lumazine + 2 H2O + Orthophosphate (R04457, EC 2.5.1.78). Catalysed by 6,7-dimethyl-8-ribityllumazine synthase: ribE (NLX84_04975).
7) 6,7-Dimethyl-8-(D-ribityl)lumazine <=> Riboflavin. 2 6,7-Dimethyl-8-(D-ribityl)lumazine <=> Riboflavin + 5-Amino-6-(1-D-ribitylamino)uracil (R00066, EC 2.5.1.9). Catalysed by riboflavin synthase: NLX84_11185.
8) Riboflavin <=> FMN. ATP + Riboflavin <=> ADP + FMN (R00549, EC 2.7.1.26). Catalysed by riboflavin kinase / FMN adenylyltransferase: ribF (NLX84_03185).
9) FMN <=> FAD. ATP + FMN <=> Diphosphate + FAD (R00161, EC 2.7.7.2). Catalysed by riboflavin kinase / FMN adenylyltransferase: ribF.

Ubiquinone biosynthesis, prokaryotes, chorismate (+ polyprenyl-PP) => ubiquinol (module M00117, complete in this genome)
1) Chorismate <=> 4-Hydroxybenzoate. 4-Hydroxybenzoate + Pyruvate <=> Chorismate (R01302, EC 4.1.3.40). Catalysed by chorismate lyase: ubiC (NLX84_22690).
2) 4-Hydroxybenzoate + all-trans-Polyprenyl diphosphate <=> 4-Hydroxy-3-polyprenylbenzoate. all-trans-Polyprenyl diphosphate + 4-Hydroxybenzoate <=> 4-Hydroxy-3-polyprenylbenzoate + Diphosphate (R05000, EC 2.5.1.39). Catalysed by 4-hydroxybenzoate polyprenyltransferase: ubiA (NLX84_22685).
3) 4-Hydroxy-3-polyprenylbenzoate <=> 2-Polyprenylphenol. 2-Polyprenylphenol + CO2 <=> 4-Hydroxy-3-polyprenylbenzoate (R04985, EC 4.1.1.98). Catalysed by 4-hydroxy-3-polyprenylbenzoate decarboxylase: ubiD (NLX84_01015); flavin prenyltransferase: NLX84_02630.
4) 2-Polyprenylphenol <=> 2-Polyprenyl-6-hydroxyphenol. 2-Polyprenylphenol + NADPH + H+ + Oxygen <=> 2-Polyprenyl-6-hydroxyphenol + NADP+ + H2O (R08768, EC 1.14.13.240). Catalysed by 2-polyprenylphenol 6-hydroxylase: ubiI (NLX84_20415).
5) 2-Polyprenyl-6-hydroxyphenol <=> 2-Polyprenyl-6-methoxyphenol. 2-Polyprenyl-6-hydroxyphenol + S-Adenosyl-L-methionine <=> 2-Polyprenyl-6-methoxyphenol + S-Adenosyl-L-homocysteine (R08769, EC 2.1.1.222). Catalysed by 2-polyprenyl-6-hydroxyphenyl methylase / 3-demethylubiquinone-9 3-methyltransferase: ubiG (NLX84_16945).
6) 2-Polyprenyl-6-methoxyphenol <=> 2-Methoxy-6-all-trans-polyprenyl-1,4-benzoquinol. 2-Polyprenyl-6-methoxyphenol + Oxygen <=> 2-Methoxy-6-all-trans-polyprenyl-1,4-benzoquinol + H2O (R12658, EC 1.14.13.-). Catalysed by 2-octaprenyl-6-methoxyphenol hydroxylase: ubiH (NLX84_20420).
7) 2-Methoxy-6-all-trans-polyprenyl-1,4-benzoquinol <=> 5-Methoxy-2-methyl-3-(all-trans-polyprenyl)benzene-1,4-diol. S-Adenosyl-L-methionine + 2-Methoxy-6-all-trans-polyprenyl-1,4-benzoquinol <=> S-Adenosyl-L-homocysteine + 5-Methoxy-2-methyl-3-(all-trans-polyprenyl)benzene-1,4-diol (R09737, EC 2.1.1.201). Catalysed by demethylmenaquinone methyltransferase / 2-methoxy-6-polyprenyl-1,4-benzoquinol methylase: ubiE (NLX84_00965).
8) 5-Methoxy-2-methyl-3-(all-trans-polyprenyl)benzene-1,4-diol <=> 3-Demethylubiquinol. 5-Methoxy-2-methyl-3-(all-trans-polyprenyl)benzene-1,4-diol + Reduced acceptor + Oxygen <=> 3-Demethylubiquinol + Acceptor + H2O (R12067, EC 1.14.99.60). Catalysed by 3-demethoxyubiquinol 3-hydroxylase: ubiF (NLX84_05875).
9) 3-Demethylubiquinol <=> Ubiquinol. S-Adenosyl-L-methionine + 3-Demethylubiquinol <=> S-Adenosyl-L-homocysteine + Ubiquinol (R12657, EC 2.1.1.64). Catalysed by 2-polyprenyl-6-hydroxyphenyl methylase / 3-demethylubiquinone-9 3-methyltransferase: ubiG.

C5 isoprenoid biosynthesis, non-mevalonate pathway (module M00096, complete in this genome)
1) D-Glyceraldehyde 3-phosphate + Pyruvate <=> 1-Deoxy-D-xylulose 5-phosphate. Pyruvate + D-Glyceraldehyde 3-phosphate <=> 1-Deoxy-D-xylulose 5-phosphate + CO2 (R05636, EC 2.2.1.7). Catalysed by 1-deoxy-D-xylulose-5-phosphate synthase: dxs (NLX84_05000).
2) 1-Deoxy-D-xylulose 5-phosphate <=> 2-C-Methyl-D-erythritol 4-phosphate. 2-C-Methyl-D-erythritol 4-phosphate + NADP+ <=> 1-Deoxy-D-xylulose 5-phosphate + NADPH + H+ (R05688, EC 1.1.1.267). Catalysed by 1-deoxy-D-xylulose-5-phosphate reductoisomerase: ispC (NLX84_19660).
3) 2-C-Methyl-D-erythritol 4-phosphate <=> 4-(Cytidine 5'-diphospho)-2-C-methyl-D-erythritol. 2-C-Methyl-D-erythritol 4-phosphate + CTP <=> 4-(Cytidine 5'-diphospho)-2-C-methyl-D-erythritol + Diphosphate (R05633, EC 2.7.7.60). Catalysed by 2-C-methyl-D-erythritol 4-phosphate cytidylyltransferase: ispD (NLX84_03770).
4) 4-(Cytidine 5'-diphospho)-2-C-methyl-D-erythritol <=> 2-Phospho-4-(cytidine 5'-diphospho)-2-C-methyl-D-erythritol. 4-(Cytidine 5'-diphospho)-2-C-methyl-D-erythritol + ATP <=> 2-Phospho-4-(cytidine 5'-diphospho)-2-C-methyl-D-erythritol + ADP (R05634, EC 2.7.1.148). Catalysed by 4-diphosphocytidyl-2-C-methyl-D-erythritol kinase: ispE (NLX84_10125).
5) 2-Phospho-4-(cytidine 5'-diphospho)-2-C-methyl-D-erythritol <=> 2-C-Methyl-D-erythritol 2,4-cyclodiphosphate. 2-Phospho-4-(cytidine 5'-diphospho)-2-C-methyl-D-erythritol <=> 2-C-Methyl-D-erythritol 2,4-cyclodiphosphate + CMP (R05637, EC 4.6.1.12). Catalysed by 2-C-methyl-D-erythritol 2,4-cyclodiphosphate synthase: ispF (NLX84_03775).
6) 2-C-Methyl-D-erythritol 2,4-cyclodiphosphate <=> 1-Hydroxy-2-methyl-2-butenyl 4-diphosphate. 2-C-Methyl-D-erythritol 2,4-cyclodiphosphate + 2 Reduced ferredoxin <=> 1-Hydroxy-2-methyl-2-butenyl 4-diphosphate + H2O + 2 Oxidized ferredoxin (R08689, EC 1.17.7.1). Catalysed by (E)-4-hydroxy-3-methylbut-2-enyl-diphosphate synthase: ispG (NLX84_18655). Alternatively: 1-Hydroxy-2-methyl-2-butenyl 4-diphosphate + H2O + Oxidized flavodoxin <=> 2-C-Methyl-D-erythritol 2,4-cyclodiphosphate + Reduced flavodoxin (R10859, EC 1.17.7.3). Catalysed by (E)-4-hydroxy-3-methylbut-2-enyl-diphosphate synthase: ispG.
7) 1-Hydroxy-2-methyl-2-butenyl 4-diphosphate <=> Isopentenyl diphosphate. 1-Hydroxy-2-methyl-2-butenyl 4-diphosphate + 2 Reduced ferredoxin + 2 H+ <=> Isopentenyl diphosphate + 2 Oxidized ferredoxin + H2O (R05884, EC 1.17.7.4). Catalysed by 4-hydroxy-3-methylbut-2-en-1-yl diphosphate reductase: ispH (NLX84_03205).
8) Isopentenyl diphosphate <=> Dimethylallyl diphosphate (R01123, EC 5.3.3.2). Catalysed by isopentenyl-diphosphate Delta-isomerase: idi (NLX84_02645).

Ubiquinone biosynthesis, O2-independent, prokaryotes, chorismate (+ polyprenyl-PP) => ubiquinol (module M00989, complete in this genome)
1) Chorismate <=> 4-Hydroxybenzoate. Reaction R01302 (ubiC), as in step 1 of module M00117.
2) 4-Hydroxybenzoate + all-trans-Polyprenyl diphosphate <=> 4-Hydroxy-3-polyprenylbenzoate. Reaction R05000 (ubiA), as in step 2 of module M00117.
3) 4-Hydroxy-3-polyprenylbenzoate <=> 2-Polyprenylphenol. Reaction R04985 (ubiD, NLX84_02630), as in step 3 of module M00117.
4) 2-Polyprenylphenol <=> 2-Polyprenyl-6-hydroxyphenol. 2-Polyprenylphenol + Prephenate + Acceptor <=> 2-Polyprenyl-6-hydroxyphenol + Phenylpyruvate + CO2 + Reduced acceptor (R13439, EC 1.97.1.15). Catalysed by 2-(all-trans-polyprenyl)phenol 6-hydroxylase (prephenate) UbiU: NLX84_02035; 2-(all-trans-polyprenyl)phenol 6-hydroxylase (prephenate) UbiV: NLX84_02030.
5) 2-Polyprenyl-6-hydroxyphenol <=> 2-Polyprenyl-6-methoxyphenol. Reaction R08769 (ubiG), as in step 5 of module M00117.
6) 2-Polyprenyl-6-methoxyphenol <=> 2-Methoxy-6-all-trans-polyprenyl-1,4-benzoquinol. 2-Polyprenyl-6-methoxyphenol + Prephenate + Acceptor <=> 2-Methoxy-6-all-trans-polyprenyl-1,4-benzoquinol + Phenylpyruvate + CO2 + Reduced acceptor (R13440, EC 1.97.1.15). Catalysed by 2-(all-trans-polyprenyl)phenol 6-hydroxylase (prephenate) UbiU: NLX84_02035; 2-(all-trans-polyprenyl)phenol 6-hydroxylase (prephenate) UbiV: NLX84_02030.
7) 2-Methoxy-6-all-trans-polyprenyl-1,4-benzoquinol <=> 5-Methoxy-2-methyl-3-(all-trans-polyprenyl)benzene-1,4-diol. Reaction R09737 (ubiE), as in step 7 of module M00117.
8) 5-Methoxy-2-methyl-3-(all-trans-polyprenyl)benzene-1,4-diol <=> 3-Demethylubiquinol. 5-Methoxy-2-methyl-3-(all-trans-polyprenyl)benzene-1,4-diol + Prephenate + Acceptor <=> 3-Demethylubiquinol + Phenylpyruvate + CO2 + Reduced acceptor (R13441, EC 1.97.1.15). Catalysed by 2-(all-trans-polyprenyl)phenol 6-hydroxylase (prephenate) UbiU: NLX84_02035; 2-(all-trans-polyprenyl)phenol 6-hydroxylase (prephenate) UbiV: NLX84_02030.
9) 3-Demethylubiquinol <=> Ubiquinol. Reaction R12657 (ubiG), as in step 9 of module M00117.

Shikimate pathway, phosphoenolpyruvate + erythrose-4P => chorismate (module M00022, complete in this genome)
1) Phosphoenolpyruvate + D-Erythrose 4-phosphate <=> 2-Dehydro-3-deoxy-D-arabino-heptonate 7-phosphate. Phosphoenolpyruvate + D-Erythrose 4-phosphate + H2O <=> 2-Dehydro-3-deoxy-D-arabino-heptonate 7-phosphate + Orthophosphate (R01826, EC 2.5.1.54). Catalysed by 3-deoxy-7-phosphoheptulonate synthase: NLX84_03985, aroG (NLX84_06265), NLX84_11075.
2) 2-Dehydro-3-deoxy-D-arabino-heptonate 7-phosphate <=> 3-Dehydroquinate. 2-Dehydro-3-deoxy-D-arabino-heptonate 7-phosphate <=> 3-Dehydroquinate + Orthophosphate (R03083, EC 4.2.3.4). Catalysed by 3-dehydroquinate synthase: aroB (NLX84_23390).
3) 3-Dehydroquinate <=> 3-Dehydroshikimate. 3-Dehydroquinate <=> 3-Dehydroshikimate + H2O (R03084, EC 4.2.1.10). Catalysed by 3-dehydroquinate dehydratase II: aroQ (NLX84_22405).
4) 3-Dehydroshikimate <=> Shikimate. Shikimate + NADP+ <=> 3-Dehydroshikimate + NADPH + H+ (R02413, EC 1.1.1.25). Catalysed by shikimate dehydrogenase: aroE (NLX84_22905).
5) Shikimate <=> Shikimate 3-phosphate. ATP + Shikimate <=> ADP + Shikimate 3-phosphate (R02412, EC 2.7.1.71). Catalysed by shikimate kinase: aroL (NLX84_04765), aroK (NLX84_23395).
6) Shikimate 3-phosphate <=> 5-O-(1-Carboxyvinyl)-3-phosphoshikimate. Phosphoenolpyruvate + Shikimate 3-phosphate <=> Orthophosphate + 5-O-(1-Carboxyvinyl)-3-phosphoshikimate (R03460, EC 2.5.1.19). Catalysed by 3-phosphoshikimate 1-carboxyvinyltransferase: aroA (NLX84_08505).
7) 5-O-(1-Carboxyvinyl)-3-phosphoshikimate <=> Chorismate. 5-O-(1-Carboxyvinyl)-3-phosphoshikimate <=> Chorismate + Orthophosphate (R01714, EC 4.2.3.5). Catalysed by chorismate synthase: aroC (NLX84_17455).

Glyoxylate cycle (module M00012, complete in this genome)
1) Acetyl-CoA + Oxaloacetate <=> Citrate. Citrate + CoA <=> Acetyl-CoA + H2O + Oxaloacetate (R00351, EC 2.3.3.1). Catalysed by citrate synthase: NLX84_06095.
2) Citrate <=> cis-Aconitate. Citrate <=> cis-Aconitate + H2O (R01325, EC 4.2.1.3). Catalysed by aconitate hydratase: acnA (NLX84_13420); aconitate hydratase 2 / 2-methylisocitrate dehydratase: acnB (NLX84_20885).
3) cis-Aconitate <=> Isocitrate. Isocitrate <=> cis-Aconitate + H2O (R01900, EC 4.2.1.3). Catalysed by aconitate hydratase: acnA; aconitate hydratase 2 / 2-methylisocitrate dehydratase: acnB.
4) Isocitrate <=> Glyoxylate. Isocitrate <=> Succinate + Glyoxylate (R00479, EC 4.1.3.1). Catalysed by isocitrate/methylisocitrate lyase: aceA (NLX84_22855).
5) Acetyl-CoA + Glyoxylate <=> (S)-Malate. (S)-Malate + CoA <=> Acetyl-CoA + H2O + Glyoxylate (R00472, EC 2.3.3.9). Catalysed by malate synthase: aceB (NLX84_22860).
6) (S)-Malate <=> Oxaloacetate. (S)-Malate + NAD+ <=> Oxaloacetate + NADH + H+ (R00342, EC 1.1.1.37). Catalysed by malate dehydrogenase: mdh (NLX84_01855), NLX84_22425.

Threonine biosynthesis, aspartate => homoserine => threonine (module M00018, complete in this genome)
1) L-Aspartate <=> 4-Phospho-L-aspartate. ATP + L-Aspartate <=> ADP + 4-Phospho-L-aspartate (R00480, EC 2.7.2.4). Catalysed by aspartate kinase: lysC (NLX84_22765); bifunctional aspartokinase / homoserine dehydrogenase 1: thrA (NLX84_03115); bifunctional aspartokinase / homoserine dehydrogenase 2: NLX84_24250.
2) 4-Phospho-L-aspartate <=> L-Aspartate 4-semialdehyde. L-Aspartate 4-semialdehyde + Orthophosphate + NADP+ <=> 4-Phospho-L-aspartate + NADPH + H+ (R02291, EC 1.2.1.11). Catalysed by aspartate-semialdehyde dehydrogenase: asd (NLX84_23595).
3) L-Aspartate 4-semialdehyde <=> L-Homoserine. L-Homoserine + NAD+ <=> L-Aspartate 4-semialdehyde + NADH + H+ (R01773, EC 1.1.1.3). Catalysed by bifunctional aspartokinase / homoserine dehydrogenase 1: thrA; bifunctional aspartokinase / homoserine dehydrogenase 2: NLX84_24250. Alternatively: L-Homoserine + NADP+ <=> L-Aspartate 4-semialdehyde + NADPH + H+ (R01775, EC 1.1.1.3). Catalysed by bifunctional aspartokinase / homoserine dehydrogenase 1: thrA; bifunctional aspartokinase / homoserine dehydrogenase 2: NLX84_24250.
4) L-Homoserine <=> O-Phospho-L-homoserine. ATP + L-Homoserine <=> ADP + O-Phospho-L-homoserine (R01771, EC 2.7.1.39). Catalysed by homoserine kinase: thrB (NLX84_03120).
5) O-Phospho-L-homoserine <=> L-Threonine. O-Phospho-L-homoserine + H2O <=> L-Threonine + Orthophosphate (R01466, EC 4.2.3.1). Catalysed by threonine synthase: thrC (NLX84_03125).

Pantothenate biosynthesis, valine/L-aspartate => pantothenate (module M00119, complete in this genome)
1) L-Valine <=> 3-Methyl-2-oxobutanoic acid. Reaction R01214 (NLX84_24090), as in step 5 of module M00019.
2) 3-Methyl-2-oxobutanoic acid <=> 2-Dehydropantoate. 5,10-Methylenetetrahydrofolate + 3-Methyl-2-oxobutanoic acid + H2O <=> Tetrahydrofolate + 2-Dehydropantoate (R01226, EC 2.1.2.11). Catalysed by 3-methyl-2-oxobutanoate hydroxymethyltransferase: panB (NLX84_20815).
3) 2-Dehydropantoate <=> (R)-Pantoate. (R)-Pantoate + NADP+ <=> 2-Dehydropantoate + NADPH + H+ (R02472, EC 1.1.1.169). Catalysed by 2-dehydropantoate 2-reductase: panE (NLX84_05035), NLX84_16155.
4) New starting compound: L-Aspartate <=> beta-Alanine. L-Aspartate <=> beta-Alanine + CO2 (R00489, EC 4.1.1.11). Catalysed by aspartate 1-decarboxylase: panD (NLX84_20825).
5) (R)-Pantoate + beta-Alanine <=> Pantothenate. ATP + (R)-Pantoate + beta-Alanine <=> AMP + Diphosphate + Pantothenate (R02473, EC 6.3.2.1). Catalysed by pantoate--beta-alanine ligase: panC (NLX84_20820).

Leucine biosynthesis, 2-oxoisovalerate => 2-oxoisocaproate (module M00432, complete in this genome)
1) 3-Methyl-2-oxobutanoic acid + Acetyl-CoA <=> alpha-Isopropylmalate. alpha-Isopropylmalate + CoA <=> Acetyl-CoA + 3-Methyl-2-oxobutanoic acid + H2O (R01213, EC 2.3.3.13). Catalysed by 2-isopropylmalate synthase: leuA (NLX84_03400), leuA (NLX84_09240).
2) alpha-Isopropylmalate <=> (2R,3S)-3-Isopropylmalate. alpha-Isopropylmalate <=> 2-Isopropylmaleate + H2O (R03968, EC 4.2.1.33). Catalysed by 3-isopropylmalate/(R)-2-methylmalate dehydratase large subunit: leuC (NLX84_03390); 3-isopropylmalate/(R)-2-methylmalate dehydratase small subunit: leuD (NLX84_03385). Then: (2R,3S)-3-Isopropylmalate <=> 2-Isopropylmaleate + H2O (R04001, EC 4.2.1.33). Catalysed by 3-isopropylmalate/(R)-2-methylmalate dehydratase large subunit: leuC; 3-isopropylmalate/(R)-2-methylmalate dehydratase small subunit: leuD.
3) (2R,3S)-3-Isopropylmalate => 4-Methyl-2-oxopentanoate. (2R,3S)-3-Isopropylmalate + NAD+ <=> (2S)-2-Isopropyl-3-oxosuccinate + NADH + H+ (R04426, EC 1.1.1.85). Catalysed by 3-isopropylmalate dehydrogenase: leuB (NLX84_03395). Then: 4-Methyl-2-oxopentanoate + CO2 <=> (2S)-2-Isopropyl-3-oxosuccinate (R01652). Non-enzymatic.

Phenylalanine biosynthesis, chorismate => phenylpyruvate => phenylalanine (module M00024, complete in this genome)
1) Chorismate <=> Prephenate (R01715, EC 5.4.99.5). Catalysed by chorismate mutase: NLX84_10555; chorismate mutase / prephenate dehydratase: pheA (NLX84_03995); chorismate mutase / prephenate dehydrogenase: tyrA (NLX84_03990).
2) Prephenate <=> Phenylpyruvate. Prephenate <=> Phenylpyruvate + H2O + CO2 (R01373, EC 4.2.1.51, 4.2.1.91). Catalysed by cyclohexadienyl dehydratase: NLX84_22610; chorismate mutase / prephenate dehydratase: pheA.
3) Phenylpyruvate <=> L-Phenylalanine. L-Phenylalanine + 2-Oxoglutarate <=> Phenylpyruvate + L-Glutamate (R00694, EC 2.6.1.1, 2.6.1.57, 2.6.1.9). Catalysed by aspartate aminotransferase: NLX84_08615; histidinol-phosphate aminotransferase: hisC; aromatic-amino-acid transaminase: NLX84_15590, NLX84_22600.

Cysteine biosynthesis, serine => cysteine (module M00021, complete in this genome)
1) L-Serine <=> O-Acetyl-L-serine. L-Serine + Acetyl-CoA <=> O-Acetyl-L-serine + CoA (R00586, EC 2.3.1.30). Catalysed by serine O-acetyltransferase: NLX84_10185, cysE (NLX84_24400).
2) O-Acetyl-L-serine + Hydrogen sulfide <=> L-Cysteine. O-Acetyl-L-serine + Hydrogen sulfide <=> L-Cysteine + Acetate (R00897, EC 2.5.1.47). Catalysed by cysteine synthase: cysK (NLX84_17900).

C10-C20 isoprenoid biosynthesis, bacteria (module M00364, complete in this genome)
1) Dimethylallyl diphosphate + Isopentenyl diphosphate <=> Geranyl diphosphate. Dimethylallyl diphosphate + Isopentenyl diphosphate <=> Diphosphate + Geranyl diphosphate (R01658, EC 2.5.1.1). Catalysed by farnesyl diphosphate synthase: ispA (NLX84_05005).
2) Geranyl diphosphate + Isopentenyl diphosphate <=> trans,trans-Farnesyl diphosphate. Geranyl diphosphate + Isopentenyl diphosphate <=> Diphosphate + trans,trans-Farnesyl diphosphate (R02003, EC 2.5.1.10). Catalysed by farnesyl diphosphate synthase: ispA.
3) trans,trans-Farnesyl diphosphate + Isopentenyl diphosphate <=> Geranylgeranyl diphosphate. Reaction R02061. No gene is listed for this step.

Menaquinone biosynthesis, chorismate (+ polyprenyl-PP) => menaquinol (module M00116, partly present)
1) Chorismate <=> Isochorismate (R01717, EC 5.4.4.2). Catalysed by isochorismate synthase: NLX84_01365, NLX84_16090.
2) Isochorismate <=> 2-Succinyl-5-enolpyruvyl-6-hydroxy-3-cyclohexene-1-carboxylate. Isochorismate + 2-Oxoglutarate <=> 2-Succinyl-5-enolpyruvyl-6-hydroxy-3-cyclohexene-1-carboxylate + CO2 (R08165, EC 2.2.1.9). Catalysed by 2-succinyl-5-enolpyruvyl-6-hydroxy-3-cyclohexene-1-carboxylate synthase: menD (NLX84_17020).
3) 2-Succinyl-5-enolpyruvyl-6-hydroxy-3-cyclohexene-1-carboxylate <=> (1R,6R)-6-Hydroxy-2-succinylcyclohexa-2,4-diene-1-carboxylate. 2-Succinyl-5-enolpyruvyl-6-hydroxy-3-cyclohexene-1-carboxylate <=> (1R,6R)-6-Hydroxy-2-succinylcyclohexa-2,4-diene-1-carboxylate + Pyruvate (R08166, EC 4.2.99.20). Catalysed by 2-succinyl-6-hydroxy-2,4-cyclohexadiene-1-carboxylate synthase: menH (NLX84_17015).
4) (1R,6R)-6-Hydroxy-2-succinylcyclohexa-2,4-diene-1-carboxylate <=> 2-Succinylbenzoate. 2-Succinylbenzoate + H2O <=> (1R,6R)-6-Hydroxy-2-succinylcyclohexa-2,4-diene-1-carboxylate (R04031, EC 4.2.1.113). Catalysed by o-succinylbenzoate synthase: menC (NLX84_17005).
5) 2-Succinylbenzoate <=> 2-Succinylbenzoyl-CoA. ATP + 2-Succinylbenzoate + CoA <=> AMP + Diphosphate + 2-Succinylbenzoyl-CoA (R04030, EC 6.2.1.26). Catalysed by o-succinylbenzoate---CoA ligase: menE (NLX84_17000).
6) 2-Succinylbenzoyl-CoA <=> 1,4-Dihydroxy-2-naphthoyl-CoA. 2-Succinylbenzoyl-CoA <=> 1,4-Dihydroxy-2-naphthoyl-CoA + H2O (R07263, EC 4.1.3.36). Catalysed by naphthoate synthase: menB (NLX84_17010).
7) 1,4-Dihydroxy-2-naphthoyl-CoA <=> 1,4-Dihydroxy-2-naphthoate. 1,4-Dihydroxy-2-naphthoyl-CoA + H2O <=> 1,4-Dihydroxy-2-naphthoate + CoA (R07262, EC 3.1.2.28). Catalysed by 1,4-dihydroxy-2-naphthoyl-CoA hydrolase: menI (NLX84_11105).
8) 1,4-Dihydroxy-2-naphthoate + all-trans-Polyprenyl diphosphate <=> Demethylmenaquinol. all-trans-Polyprenyl diphosphate + 1,4-Dihydroxy-2-naphthoate <=> Demethylmenaquinol + Diphosphate + CO2 (R10757, EC 2.5.1.74). Catalysed by 1,4-dihydroxy-2-naphthoate polyprenyltransferase: NLX84_24295.
9) Demethylmenaquinol <=> Menaquinol. Demethylmenaquinol + S-Adenosyl-L-methionine <=> Menaquinol + S-Adenosyl-L-homocysteine (R09736, EC 2.1.1.163). Catalysed by demethylmenaquinone methyltransferase / 2-methoxy-6-polyprenyl-1,4-benzoquinol methylase: ubiE.

Heme biosynthesis, plants and bacteria, glutamate => heme (module M00121, partly present)
1) L-Glutamate <=> L-Glutamyl-tRNA(Glu). tRNA(Glu) + L-Glutamate + ATP <=> L-Glutamyl-tRNA(Glu) + Diphosphate + AMP (R05578, EC 6.1.1.17). Catalysed by glutamyl-tRNA synthetase: gltX (NLX84_17780).
